2026801.0 (lanl/friendlyNets): Vitamin B6 metabolism
Organism: Verrucomicrobiales bacterium
4 reactions and 3 genes.
The model file names no subsystems; reactions are grouped by the subsystem or pathway that their identifiers have in BiGG, VMH, KEGG or MetaCyc, so a group may be only a fragment of its pathway.

reaction | equation | compartment | EC | gene rule | PMID
rxn04070_c0: pyridoxine 5'-phosphate synthase | 1-deoxy-D-xylulose5-phosphate + 3-Amino-2-oxopropyl phosphate => Phosphate + Pyridoxine phosphate + 2 H2O + H+ | cytosol | 2.6.99.2 | HBJ85879.1 | -
rxn00209_c0: Pyridoxine 5-phosphate:oxygen oxidoreductase (deaminating) | O2 + Pyridoxine phosphate => Pyridoxal phosphate + H2O2 | cytosol | 1.4.3.5 | HBJ83450.1 | -
rxn00208_c0: Pyridoxamine-5'-phosphate:oxygen oxidoreductase (deaminating) | Pyridoxamine phosphate + H2O + O2 => Pyridoxal phosphate + NH3 + H2O2 | cytosol | 1.4.3.5 | HBJ83450.1 | -
rxn03445_c0: O-Phospho-4-hydroxy-L-threonine:2-oxoglutarate aminotransferase | 4-(Phosphonooxy)-threonine + 2-Oxoglutarate <=> 2-Oxo-3-hydroxy-4-phosphobutanoate + L-Glutamate | cytosol | 2.6.1.52 | HBJ83584.1 | -

Genes: HBJ85879.1, HBJ83450.1, HBJ83584.1